One subsystem of AGORA2 Bifidobacterium breve JCM 7017, a genome-scale metabolic model of Bifidobacterium breve JCM 7017, version 2.01: 3 reactions and 2 genes.

1. ATP:(R)-Glycerate 3-Phosphotransferase Ec:2.7.1.31
   ATP + D-glycerate -> 3-Phospho-D-glycerate + ADP + H+  (cytosol)
   Genes: B7017_RS06005

2. Isocitrate:NADP+ Oxidoreductase (Decarboxylating) Ec:1.1.1.42
   Isocitrate + NADP+ <-> oxalatosuccinate(3-) + H+ + NADPH  (cytosol)
   Genes: B7017_RS05420

3. Oxalosuccinate:NADP+ Oxidoreductase (Decarboxylating) Ec:1.1.1.42
   oxalatosuccinate(3-) + H+ -> 2-Oxoglutarate + CO2  (cytosol)
   Genes: B7017_RS05420

Genes: B7017_RS05420, B7017_RS06005

Subsystem: Unassigned